1262894.0 (lanl/friendlyNets): Ubiquinone and other terpenoid-quinone biosynthesis
Organism: Eubacterium sp. CAG:841
11 reactions and 3 genes.
The model file names no subsystems; reactions are grouped by the subsystem or pathway that their identifiers have in BiGG, VMH, KEGG or MetaCyc, so a group may be only a fragment of its pathway.

reaction | equation | compartment | EC | gene rule | PMID
rxn00527_c0: L-Tyrosine:2-oxoglutarate aminotransferase | 2-Oxoglutarate + L-Tyrosine ⇌ L-Glutamate + p-hydroxyphenylpyruvate | cytosol | 2.6.1.1, 2.6.1.5, 2.6.1.57 | CDE20008.1 or CDE20008.1 or CDE20008.1 or CDE17633.1 | -
rxn04674_c0: rxn04674 | Demethylphylloquinone + S-Adenosyl-L-methionine → Vitamin K1 + S-Adenosyl-homocysteine + H+ | cytosol | 2.1.1.163 | CDE17995.1 or CDE17995.1 | -
rxn03893_c0: all-trans-octaprenyl-diphosphate:4-hydroxybenzoate 3-octaprenyltransferase | 4-Hydroxybenzoate + Farnesylfarnesylgeraniol → 3-Octaprenyl-4-hydroxybenzoate + PPi + H+ | cytosol | 2.5.1.-, 2.5.1.39 | - | -
rxn01258_c0: Chorismate hydroxymutase | Chorismate → Isochorismate | cytosol | 5.4.4.2, 5.4.99.6 | - | -
rxn11702_c0: 2-succinyl-5-enolpyruvyl-6-hydroxy-3-cyclohexene-1-carboxylate synthase | Isochorismate + 2-Oxoglutarate + H+ → CO2 + 2-Succinyl-5-enolpyruvyl-6-hydroxy-3-cyclohexene-1-carboxylate | cytosol | 2.2.1.9 | - | -
rxn11703_c0: 2-succinyl-6-hydroxy-2,4-cyclohexadiene-1-carboxylate synthase | 2-Succinyl-5-enolpyruvyl-6-hydroxy-3-cyclohexene-1-carboxylate → SHCHC + Pyruvate | cytosol | 4.2.99.20 | - | -
rxn02832_c0: (1R,6R)-6-hydroxy-2-succinylcyclohexa-2,4-diene-1-carboxylate hydrolyase (2-succinylbenzoate-forming) | SHCHC → H2O + Succinylbenzoate | cytosol | 4.2.1.113 | - | -
rxn02831_c0: O-Succinylbenzoate:CoA ligase (AMP-forming) | Succinylbenzoate + ATP + CoA → PPi + AMP + H+ + Succinylbenzoyl-CoA | cytosol | 6.2.1.26 | - | -
rxn03396_c0: rxn03396 | 2-Octaprenyl-6-methoxyphenol + NADPH + O2 → H2O + NADP + H+ + 2-Octaprenyl-6-methoxy-1,4-benzoquinone | cytosol | 1.14.13.- | - | -
rxn03397_c0 | 2-Octaprenyl-6-methoxy-1,4-benzoquinone + S-Adenosyl-L-methionine → 2-Octaprenyl-3-methyl-6-methoxy-1,4-benzoquinone + S-Adenosyl-homocysteine + H+ | cytosol | 2.1.1.201 | CDE17995.1 | -
rxn04139_c0: 2-Octaprenyl-3-methyl-6-methoxy-1,4-benzoquinone ,NADPH2:oxygen oxidoreductase | NADPH + O2 + H+ + 2-Octaprenyl-3-methyl-6-methoxy-1,4-benzoquinone → 2-Octaprenyl-3-methyl-5-hydroxy-6-methoxy-1,4-benzoquinone + H2O + NADP | cytosol | 1.14.13.- | - | -